One subsystem of AGORA2 Anaerococcus prevotii DSM 20548, a genome-scale metabolic model of Anaerococcus prevotii DSM 20548, version 2.01: 4 reactions and 3 genes.

1. Dimethylallyltranstransferase, EC 2.5.1.1
   Dimethylallyl diphosphate + Isopentenyl diphosphate → Geranyl diphosphate + Diphosphate  (cytosol)
   Genes: unknown genes and g.2043.peg.544

2. Geranyltranstransferase, EC 2.5.1.10
   Geranyl diphosphate + Isopentenyl diphosphate → Farnesyl diphosphate + Diphosphate  (cytosol)
   Genes: unknown genes and g.2043.peg.544) or g.2043.peg.544

3. Farnesyltranstransferase, EC 2.5.1.29
   Farnesyl diphosphate + Isopentenyl diphosphate → 2-trans,6-trans,10-trans-geranylgeranyl diphosphate(3-) + Diphosphate  (cytosol)
   Genes: g.2043.peg.920

4. Farnesyltranstransferase (Trans, Trans, Cis-Geranylgeranyl Diphosphate-Generating), EC 2.5.1.-
   Farnesyl diphosphate + Isopentenyl diphosphate → Diphosphate + trans,trans,cis-Geranylgeranyl diphosphate  (cytosol)
   Genes: g.2043.peg.1127

Genes: g.2043.peg.544, g.2043.peg.920, g.2043.peg.1127

Subsystem: Cholesterol metabolism